L-arginine biosynthesis II (acetyl cycle) in an organism or community that the file does not name
Subsystem of iMb5G_B1 (SBRG/bigg_models_data), a genome-scale metabolic model of an organism or community that the file does not name. It holds 7 reactions and 7 genes.

- ATP + N-acetyl-L-glutamate => ADP + N-acetylglutamyl-phosphate in the cytoplasm. acetylglutamate kinase (EC 2.7.2.8), encoded by METBU_RS0114620.
- H+ + NADPH + N-acetylglutamyl-phosphate => phosphate + NADP+ + N-acetyl-L-glutamate 5-semialdehyde in the cytoplasm. n-acetyl-gamma-glutamyl-phosphate reductase (EC 1.2.1.38), encoded by METBU_RS0112625.
- L-glutamate + N-acetyl-L-glutamate 5-semialdehyde => 2-oxoglutarate + N-acetyl-L-ornithine in the cytoplasm. acetylornithine delta-transaminase (EC 2.6.1.11), encoded by METBU_RS0105835.
- L-glutamate + N-acetyl-L-ornithine => N-acetyl-L-glutamate + L-ornithine in the cytoplasm. ornithine transacetylase (EC 2.3.1.35), encoded by METBU_RS0117965.
- L-ornithine + carbamoyl-phosphate => H+ + phosphate + L-citrulline in the cytoplasm. ornithine carbamoyltransferase (EC 2.1.3.3), encoded by METBU_RS0105840.
- ATP + L-aspartate + L-citrulline => H+ + AMP + diphosphate + L-arginino-succinate in the cytoplasm. argininosuccinate synthase (EC 6.3.4.5), encoded by METBU_RS0103225.
- L-arginino-succinate => L-arginine + fumarate in the cytoplasm. argininosuccinate lyase (EC 4.3.2.1), encoded by METBU_RS0122500.

Genes: METBU_RS0114620, METBU_RS0112625, METBU_RS0105835, METBU_RS0117965, METBU_RS0105840, METBU_RS0103225, METBU_RS0122500